A KEGG organism pathway
Organism: Burkholderia metallica (Prokaryotes > Bacteria > Betaproteobacteria > Burkholderia) (part 5 of 11)
Projected from a reference pathway through KEGG orthologs, so not all of it need apply to this organism.

## Reaction sequence 72 (genes listed for only part of it)
1. Putrescine <=> N-Acetylputrescine. Reaction R01156. No gene is listed for this step.
2. N-Acetylputrescine <=> N4-Acetylaminobutanal. N-Acetylputrescine + H2O + Oxygen <=> N4-Acetylaminobutanal + Ammonia + Hydrogen peroxide (R04025, EC 1.4.3.4). Catalysed by monoamine oxidase: WJ16_28370, WJ16_28380.
3. N4-Acetylaminobutanal <=> 4-Acetamidobutanoate. N4-Acetylaminobutanal + NAD+ + H2O <=> 4-Acetamidobutanoate + NADH + H+ (R05050, EC 1.2.1.3). Catalysed by aldehyde dehydrogenase (NAD+): WJ16_08955, WJ16_12450, WJ16_19400, WJ16_19460, WJ16_21300, WJ16_26300.
4. 4-Acetamidobutanoate <=> 4-Aminobutanoate. Reaction R01987. No gene is listed for this step.

## Reaction sequence 73
1. L-Glutamate <=> gamma-L-Glutamyl-L-cysteine. ATP + L-Glutamate + L-Cysteine <=> ADP + Orthophosphate + gamma-L-Glutamyl-L-cysteine (R00894, EC 6.3.2.2). Catalysed by glutamate---cysteine ligase: WJ16_08630, WJ16_14585, WJ16_15995; glutamate---cysteine ligase / carboxylate-amine ligase: WJ16_00350.
2. gamma-L-Glutamyl-L-cysteine <=> Glutathione. ATP + gamma-L-Glutamyl-L-cysteine + Glycine <=> ADP + Orthophosphate + Glutathione (R00497, EC 6.3.2.3). Catalysed by glutathione synthase: WJ16_14580.

## Reaction sequence 74
1. Anthranilate <=> Catechol. Anthranilate + Oxygen + NADH + H+ <=> Catechol + Ammonia + CO2 + NAD+ (R00823, EC 1.14.12.1). Catalysed by anthranilate 1,2-dioxygenase large subunit: WJ16_23025; anthranilate 1,2-dioxygenase small subunit: WJ16_23030; anthranilate 1,2-dioxygenase ferredoxin component: WJ16_23035; anthranilate 1,2-dioxygenase ferredoxin reductase component: WJ16_23040. Alternatively: Anthranilate + Oxygen + NADPH + H+ <=> Catechol + Ammonia + CO2 + NADP+ (R00825, EC 1.14.12.1). Catalysed by anthranilate 1,2-dioxygenase large subunit: WJ16_23025; anthranilate 1,2-dioxygenase small subunit: WJ16_23030; anthranilate 1,2-dioxygenase ferredoxin component: WJ16_23035; anthranilate 1,2-dioxygenase ferredoxin reductase component: WJ16_23040.

## Reaction sequence 75
1. Acetyl-CoA <=> Acetyl phosphate. Acetyl-CoA + Orthophosphate <=> CoA + Acetyl phosphate (R00230, EC 2.3.1.8). Catalysed by phosphate acetyltransferase: WJ16_26180.
2. Acetyl phosphate <=> Acetate. ATP + Acetate <=> ADP + Acetyl phosphate (R00315, EC 2.7.2.1). Catalysed by acetate kinase: WJ16_26205.

## Reaction sequence 76
1. L-Proline <=> (S)-1-Pyrroline-5-carboxylate. L-Proline + Quinone <=> (S)-1-Pyrroline-5-carboxylate + Hydroquinone (R01253, EC 1.5.5.2). Catalysed by RHH-type transcriptional regulator, proline utilization regulon repressor / proline dehydrogenase / delta 1-pyrroline-5-carboxylate dehydrogenase: putA (WJ16_00560).
2. (S)-1-Pyrroline-5-carboxylate <=> L-Glutamate 5-semialdehyde. L-Glutamate 5-semialdehyde <=> (S)-1-Pyrroline-5-carboxylate + H2O (R03314). Non-enzymatic.
3. L-Glutamate 5-semialdehyde <=> L-Glutamate. L-Glutamate 5-semialdehyde + NADP+ + H2O <=> L-Glutamate + NADPH + H+ (R13148, EC 1.2.1.88). Catalysed by RHH-type transcriptional regulator, proline utilization regulon repressor / proline dehydrogenase / delta 1-pyrroline-5-carboxylate dehydrogenase: putA.

## Reaction sequence 77 (genes listed for only part of it)
1. Uroporphyrinogen III <=> Precorrin 2. 2 S-Adenosyl-L-methionine + Uroporphyrinogen III <=> 2 S-Adenosyl-L-homocysteine + Precorrin 2 (R03194, EC 2.1.1.107). Catalysed by uroporphyrin-III C-methyltransferase: WJ16_08290, WJ16_12700, WJ16_27185; uroporphyrinogen III methyltransferase / synthase: WJ16_12470.
2. Precorrin 2 <=> Sirohydrochlorin. Reaction R03947. No gene is listed for this step.
3. Sirohydrochlorin <=> Cobalt-sirohydrochlorin. Sirohydrochlorin + Cobalt ion <=> Cobalt-sirohydrochlorin + 2 H+ (R05807, EC 4.99.1.3). Catalysed by sirohydrochlorin cobaltochelatase: WJ16_12695.
4. Cobalt-sirohydrochlorin <=> Cobalt-factor III. Cobalt-sirohydrochlorin + S-Adenosyl-L-methionine <=> Cobalt-factor III + S-Adenosyl-L-homocysteine (R05808, EC 2.1.1.151). Catalysed by precorrin-2/cobalt-factor-2 C20-methyltransferase: WJ16_08380.
5. Cobalt-factor III <=> Cobalt-precorrin 4. S-Adenosyl-L-methionine + Cobalt-factor III + Reduced acceptor <=> S-Adenosyl-L-homocysteine + Cobalt-precorrin 4 + Acceptor (R11580, EC 2.1.1.272). Catalysed by cobalt-precorrin 5A hydrolase / cobalt-factor III methyltransferase / precorrin-3B C17-methyltransferase: WJ16_08375.
6. Cobalt-precorrin 4 <=> Cobalt-precorrin 5A. Cobalt-precorrin 4 + S-Adenosyl-L-methionine <=> Cobalt-precorrin 5A + S-Adenosyl-L-homocysteine (R05810, EC 2.1.1.271). Catalysed by precorrin-4/cobalt-precorrin-4 C11-methyltransferase: WJ16_08415.
7. Cobalt-precorrin 5A <=> Cobalt-precorrin 5B. Cobalt-precorrin 5A + H2O <=> Cobalt-precorrin 5B + Acetaldehyde (R07772, EC 3.7.1.12). Catalysed by cobalt-precorrin 5A hydrolase: WJ16_08285; cobalt-precorrin 5A hydrolase / cobalt-factor III methyltransferase / precorrin-3B C17-methyltransferase: WJ16_08375.
8. Cobalt-precorrin 5B <=> Cobalt-precorrin 6. Cobalt-precorrin 5B + S-Adenosyl-L-methionine <=> Cobalt-precorrin 6 + S-Adenosyl-L-homocysteine (R07773, EC 2.1.1.195). Catalysed by cobalt-precorrin-5B (C1)-methyltransferase: WJ16_08405.
9. Cobalt-precorrin 6 <=> Cobalt-dihydro-precorrin 6. Cobalt-precorrin 6 + NADH + H+ <=> Cobalt-dihydro-precorrin 6 + NAD+ (R05812, EC 1.3.1.106). Catalysed by precorrin-6A/cobalt-precorrin-6A reductase: WJ16_08410.
10. Cobalt-dihydro-precorrin 6 <=> Cobalt-precorrin 7. Cobalt-dihydro-precorrin 6 + S-Adenosyl-L-methionine <=> Cobalt-precorrin 7 + S-Adenosyl-L-homocysteine + CO2 (R07774, EC 2.1.1.196). Catalysed by precorrin-6B C5,15-methyltransferase / cobalt-precorrin-6B C5,C15-methyltransferase: WJ16_08400.
11. Cobalt-precorrin 7 <=> Cobalt-precorrin 8. Cobalt-precorrin 7 + S-Adenosyl-L-methionine <=> Cobalt-precorrin 8 + S-Adenosyl-L-homocysteine (R07775, EC 2.1.1.289). Catalysed by precorrin-6B C5,15-methyltransferase / cobalt-precorrin-6B C5,C15-methyltransferase: WJ16_08400.
12. Cobalt-precorrin 8 <=> Cobyrinate (R05814, EC 5.4.99.60). Catalysed by precorrin-8X/cobalt-precorrin-8 methylmutase: WJ16_08385.
13. Cobyrinate <=> Cob(II)yrinate a,c diamide. Cobyrinate + 2 L-Glutamine + 2 ATP + 2 H2O <=> Cob(II)yrinate a,c diamide + 2 L-Glutamate + 2 ADP + 2 Orthophosphate (R05815, EC 6.3.5.11). Catalysed by cobyrinic acid a,c-diamide synthase: WJ16_08275.

## Reaction sequence 78 (genes listed for only part of it)
1. Uroporphyrinogen III <=> Precorrin 2. Reaction R03194 (WJ16_08290, WJ16_12700, WJ16_27185, WJ16_12470), as in step 1 of reaction sequence 77.
2. Precorrin 2 <=> Precorrin 3A. S-Adenosyl-L-methionine + Precorrin 2 <=> S-Adenosyl-L-homocysteine + Precorrin 3A + H+ (R03948, EC 2.1.1.130). Catalysed by precorrin-2/cobalt-factor-2 C20-methyltransferase: WJ16_08380.
3. Precorrin 3A <=> Precorrin 3B. Precorrin 3A + Oxygen + NADH + H+ <=> Precorrin 3B + NAD+ + H2O (R05217, EC 1.14.13.83). Catalysed by precorrin-3B synthase: WJ16_08390.
4. Precorrin 3B <=> Precorrin 4. S-Adenosyl-L-methionine + Precorrin 3B <=> S-Adenosyl-L-homocysteine + Precorrin 4 (R05180, EC 2.1.1.131). Catalysed by cobalt-precorrin 5A hydrolase / cobalt-factor III methyltransferase / precorrin-3B C17-methyltransferase: WJ16_08375.
5. Precorrin 4 <=> Precorrin 5. S-Adenosyl-L-methionine + Precorrin 4 <=> S-Adenosyl-L-homocysteine + Precorrin 5 (R05181, EC 2.1.1.133). Catalysed by precorrin-4/cobalt-precorrin-4 C11-methyltransferase: WJ16_08415.
6. Precorrin 5 <=> Precorrin 6X. Reaction R05219. No gene is listed for this step.
7. Precorrin 6X <=> Precorrin 6Y. Precorrin 6Y + NADP+ <=> Precorrin 6X + NADPH + H+ (R05150, EC 1.3.1.54). Catalysed by precorrin-6A/cobalt-precorrin-6A reductase: WJ16_08410.
8. Precorrin 6Y <=> Precorrin 8X. 2 S-Adenosyl-L-methionine + Precorrin 6Y <=> 2 S-Adenosyl-L-homocysteine + Precorrin 8X + CO2 (R05149, EC 2.1.1.132). Catalysed by precorrin-6B C5,15-methyltransferase / cobalt-precorrin-6B C5,C15-methyltransferase: WJ16_08400.
9. Precorrin 8X <=> Hydrogenobyrinate (R05177, EC 5.4.99.61). Catalysed by precorrin-8X/cobalt-precorrin-8 methylmutase: WJ16_08385.
10. Hydrogenobyrinate <=> Hydrogenobyrinate a,c diamide. Hydrogenobyrinate + 2 L-Glutamine + 2 ATP + 2 H2O <=> Hydrogenobyrinate a,c diamide + 2 Orthophosphate + 2 L-Glutamate + 2 ADP (R05224, EC 6.3.5.9). Catalysed by cobyrinic acid a,c-diamide synthase: WJ16_08275.
11. Hydrogenobyrinate a,c diamide <=> Cob(II)yrinate a,c diamide. Hydrogenobyrinate a,c diamide + Cobalt ion + ATP + H2O <=> Cob(II)yrinate a,c diamide + Orthophosphate + ADP + H+ (R05227, EC 6.6.1.2). Catalysed by cobaltochelatase CobN: WJ16_08300.

## Reaction sequence 79 (genes listed for only part of it)
1. UDP-N-acetyl-alpha-D-glucosamine <=> UDP-3-O-(3-hydroxytetradecanoyl)-N-acetylglucosamine. (3R)-3-Hydroxytetradecanoyl-[acyl-carrier protein] + UDP-N-acetyl-alpha-D-glucosamine <=> Acyl-carrier protein + UDP-3-O-(3-hydroxytetradecanoyl)-N-acetylglucosamine (R04567, EC 2.3.1.129). Catalysed by UDP-N-acetylglucosamine acyltransferase: WJ16_10305.
2. UDP-3-O-(3-hydroxytetradecanoyl)-N-acetylglucosamine <=> UDP-3-O-(3-hydroxytetradecanoyl)-D-glucosamine. UDP-3-O-(3-hydroxytetradecanoyl)-N-acetylglucosamine + H2O <=> UDP-3-O-(3-hydroxytetradecanoyl)-D-glucosamine + Acetate (R04587, EC 3.5.1.108). Catalysed by UDP-3-O-[3-hydroxymyristoyl] N-acetylglucosamine deacetylase: WJ16_02455, WJ16_03550.
3. UDP-3-O-(3-hydroxytetradecanoyl)-D-glucosamine <=> UDP-2,3-bis(3-hydroxytetradecanoyl)glucosamine. UDP-3-O-(3-hydroxytetradecanoyl)-D-glucosamine + (3R)-3-Hydroxytetradecanoyl-[acyl-carrier protein] <=> UDP-2,3-bis(3-hydroxytetradecanoyl)glucosamine + Acyl-carrier protein (R04550, EC 2.3.1.191). Catalysed by UDP-3-O-[3-hydroxymyristoyl] glucosamine N-acyltransferase: WJ16_10315.
4. UDP-2,3-bis(3-hydroxytetradecanoyl)glucosamine <=> Lipid X. UDP-2,3-bis(3-hydroxytetradecanoyl)glucosamine + H2O <=> UMP + Lipid X (R04549, EC 3.6.1.54). Catalysed by UDP-2,3-diacylglucosamine hydrolase: WJ16_10730.
5. UDP-2,3-bis(3-hydroxytetradecanoyl)glucosamine + Lipid X <=> Lipid A disaccharide. UDP-2,3-bis(3-hydroxytetradecanoyl)glucosamine + Lipid X <=> UDP + Lipid A disaccharide (R04606, EC 2.4.1.182). Catalysed by lipid-A-disaccharide synthase: WJ16_10300.
6. Lipid A disaccharide <=> 2,3,2'3'-Tetrakis(3-hydroxytetradecanoyl)-D-glucosaminyl-1,6-beta-D-glucosamine 1,4'-bisphosphate. ATP + Lipid A disaccharide <=> ADP + 2,3,2'3'-Tetrakis(3-hydroxytetradecanoyl)-D-glucosaminyl-1,6-beta-D-glucosamine 1,4'-bisphosphate (R04657, EC 2.7.1.130). Catalysed by tetraacyldisaccharide 4'-kinase: WJ16_13065.
7. 2,3,2'3'-Tetrakis(3-hydroxytetradecanoyl)-D-glucosaminyl-1,6-beta-D-glucosamine 1,4'-bisphosphate <=> 3-Deoxy-D-manno-octulosonyl-lipid IV(A). 2,3,2'3'-Tetrakis(3-hydroxytetradecanoyl)-D-glucosaminyl-1,6-beta-D-glucosamine 1,4'-bisphosphate + CMP-3-deoxy-D-manno-octulosonate <=> 3-Deoxy-D-manno-octulosonyl-lipid IV(A) + CMP (R04658, EC 2.4.99.12). Catalysed by 3-deoxy-D-manno-octulosonic-acid transferase: WJ16_04130.
8. 3-Deoxy-D-manno-octulosonyl-lipid IV(A) <=> KDO2-lipid IVA. 3-Deoxy-D-manno-octulosonyl-lipid IV(A) + CMP-3-deoxy-D-manno-octulosonate <=> KDO2-lipid IVA + CMP (R05074, EC 2.4.99.13). Catalysed by 3-deoxy-D-manno-octulosonic-acid transferase: WJ16_04130.
9. KDO2-lipid IVA <=> Lauroyl-KDO2-lipid IV(A). Dodecanoyl-[acyl-carrier protein] + KDO2-lipid IVA <=> Lauroyl-KDO2-lipid IV(A) + Acyl-carrier protein (R05146, EC 2.3.1.241). Catalysed by Kdo2-lipid IVA lauroyltransferase/acyltransferase: WJ16_15630.
10. Lauroyl-KDO2-lipid IV(A) <=> KDO2-lipid A. Reaction R05075. No gene is listed for this step.

## Reaction sequence 80 (genes listed for only part of it)
1. L-Aspartate <=> 4-Phospho-L-aspartate. Reaction R00480 (WJ16_10690), as in step 1 of reaction sequence 10.
2. 4-Phospho-L-aspartate <=> L-Aspartate 4-semialdehyde. Reaction R02291 (WJ16_23870), as in step 2 of reaction sequence 10.
3. L-Aspartate 4-semialdehyde <=> L-Homoserine. Reaction R01773 (WJ16_09500), as in step 3 of reaction sequence 28. Alternatively: Reaction R01775 (WJ16_09500), as in step 3 of reaction sequence 28.
4. L-Homoserine <=> O-Succinyl-L-homoserine. Succinyl-CoA + L-Homoserine <=> CoA + O-Succinyl-L-homoserine (R01777, EC 2.3.1.46). Catalysed by homoserine O-acetyltransferase/O-succinyltransferase: metX (WJ16_15715).
5. O-Succinyl-L-homoserine <=> L-Cystathionine. Reaction R03260. No gene is listed for this step.
6. From the product of step 3: L-Homoserine <=> O-Phospho-L-homoserine. Reaction R01771 (WJ16_23455), as in step 4 of reaction sequence 28.
7. O-Phospho-L-homoserine <=> L-Cystathionine. Reaction R13363. No gene is listed for this step.
8. L-Cystathionine <=> L-Homocysteine. L-Cystathionine + H2O <=> L-Homocysteine + Ammonia + Pyruvate (R01286, EC 4.4.1.13). Catalysed by cysteine-S-conjugate beta-lyase: WJ16_08675, WJ16_09130.
9. L-Homocysteine <=> L-Methionine. 5-Methyltetrahydrofolate + L-Homocysteine <=> Tetrahydrofolate + L-Methionine (R00946, EC 2.1.1.13). Catalysed by 5-methyltetrahydrofolate--homocysteine methyltransferase: WJ16_14835, WJ16_14840. Alternatively: 5-Methyltetrahydropteroyltri-L-glutamate + L-Homocysteine <=> Tetrahydropteroyltri-L-glutamate + L-Methionine (R04405, EC 2.1.1.14). Catalysed by 5-methyltetrahydropteroyltriglutamate--homocysteine methyltransferase: WJ16_19205.

## Reaction sequence 81 (genes listed for only part of it)
1. Acetyl-CoA <=> Pyruvate. Reaction R01196 or R10866. No gene is listed for this step.
2. Pyruvate <=> Phosphoenolpyruvate. ATP + Pyruvate + H2O <=> AMP + Phosphoenolpyruvate + Orthophosphate (R00199, EC 2.7.9.2). Catalysed by pyruvate, water dikinase: WJ16_10280.
3. Phosphoenolpyruvate <=> Oxaloacetate. Orthophosphate + Oxaloacetate <=> H2O + Phosphoenolpyruvate + CO2 (R00345, EC 4.1.1.31). Catalysed by phosphoenolpyruvate carboxylase: WJ16_12480.
4. Oxaloacetate <=> (S)-Malate. Reaction R00342 (WJ16_23765), as in step 10 of reaction sequence 3.
5. (S)-Malate <=> Fumarate. Reaction R01082 (WJ16_11400, WJ16_05095), as in step 9 of reaction sequence 3.
6. Fumarate <=> Succinate. Reaction R02164 (WJ16_23785, sdhB, WJ16_23775, WJ16_23780), as in step 8 of reaction sequence 3.
7. Succinate <=> Succinyl-CoA. Reaction R00405 (WJ16_13580, sucC), as in step 7 of reaction sequence 3.
8. Succinyl-CoA <=> 2-Oxoglutarate. Reaction R01197. No gene is listed for this step.
9. 2-Oxoglutarate <=> Isocitrate. Reaction R00267 (WJ16_12965, WJ16_12970), as in step 3 of reaction sequence 3.
10. Isocitrate <=> cis-Aconitate. Reaction R01900 (WJ16_27930, acnA), as in step 2 of reaction sequence 3.
11. cis-Aconitate <=> Citrate. Reaction R01325 (WJ16_27930, acnA), as in step 2 of reaction sequence 3.
12. Citrate <=> (3S)-Citryl-CoA. Reaction R01322. No gene is listed for this step.
13. (3S)-Citryl-CoA <=> Oxaloacetate + Acetyl-CoA. Reaction R00354. No gene is listed for this step.

## Reaction sequence 82 (genes listed for only part of it)
1. D-Glyceraldehyde 3-phosphate + Pyruvate <=> 1-Deoxy-D-xylulose 5-phosphate. Pyruvate + D-Glyceraldehyde 3-phosphate <=> 1-Deoxy-D-xylulose 5-phosphate + CO2 (R05636, EC 2.2.1.7). Catalysed by 1-deoxy-D-xylulose-5-phosphate synthase: WJ16_23515.
2. 1-Deoxy-D-xylulose 5-phosphate <=> 2-C-Methyl-D-erythritol 4-phosphate. 2-C-Methyl-D-erythritol 4-phosphate + NADP+ <=> 1-Deoxy-D-xylulose 5-phosphate + NADPH + H+ (R05688, EC 1.1.1.267). Catalysed by 1-deoxy-D-xylulose-5-phosphate reductoisomerase: WJ16_10335.
3. 2-C-Methyl-D-erythritol 4-phosphate <=> 4-(Cytidine 5'-diphospho)-2-C-methyl-D-erythritol. 2-C-Methyl-D-erythritol 4-phosphate + CTP <=> 4-(Cytidine 5'-diphospho)-2-C-methyl-D-erythritol + Diphosphate (R05633, EC 2.7.7.60). Catalysed by 2-C-methyl-D-erythritol 4-phosphate cytidylyltransferase: WJ16_09960.
4. 4-(Cytidine 5'-diphospho)-2-C-methyl-D-erythritol <=> 2-Phospho-4-(cytidine 5'-diphospho)-2-C-methyl-D-erythritol. 4-(Cytidine 5'-diphospho)-2-C-methyl-D-erythritol + ATP <=> 2-Phospho-4-(cytidine 5'-diphospho)-2-C-methyl-D-erythritol + ADP (R05634, EC 2.7.1.148). Catalysed by 4-diphosphocytidyl-2-C-methyl-D-erythritol kinase: ipk (WJ16_14270).
5. 2-Phospho-4-(cytidine 5'-diphospho)-2-C-methyl-D-erythritol <=> 2-C-Methyl-D-erythritol 2,4-cyclodiphosphate. 2-Phospho-4-(cytidine 5'-diphospho)-2-C-methyl-D-erythritol <=> 2-C-Methyl-D-erythritol 2,4-cyclodiphosphate + CMP (R05637, EC 4.6.1.12). Catalysed by 2-C-methyl-D-erythritol 2,4-cyclodiphosphate synthase: WJ16_09955.
6. 2-C-Methyl-D-erythritol 2,4-cyclodiphosphate <=> 1-Hydroxy-2-methyl-2-butenyl 4-diphosphate. 2-C-Methyl-D-erythritol 2,4-cyclodiphosphate + 2 Reduced ferredoxin <=> 1-Hydroxy-2-methyl-2-butenyl 4-diphosphate + H2O + 2 Oxidized ferredoxin (R08689, EC 1.17.7.1). Catalysed by (E)-4-hydroxy-3-methylbut-2-enyl-diphosphate synthase: ispG (WJ16_09290). Alternatively: 1-Hydroxy-2-methyl-2-butenyl 4-diphosphate + H2O + Oxidized flavodoxin <=> 2-C-Methyl-D-erythritol 2,4-cyclodiphosphate + Reduced flavodoxin (R10859, EC 1.17.7.3). Catalysed by (E)-4-hydroxy-3-methylbut-2-enyl-diphosphate synthase: ispG.
7. 1-Hydroxy-2-methyl-2-butenyl 4-diphosphate <=> Isopentenyl diphosphate. 1-Hydroxy-2-methyl-2-butenyl 4-diphosphate + 2 Reduced ferredoxin + 2 H+ <=> Isopentenyl diphosphate + 2 Oxidized ferredoxin + H2O (R05884, EC 1.17.7.4). Catalysed by 4-hydroxy-3-methylbut-2-en-1-yl diphosphate reductase: ispH (WJ16_12845), WJ16_32045.
8. Isopentenyl diphosphate <=> Dimethylallyl diphosphate. Reaction R01123. No gene is listed for this step.

## Reaction sequence 83 (genes listed for only part of it)
1. Catechol <=> 2-Hydroxymuconate semialdehyde. Reaction R00816. No gene is listed for this step.
2. 2-Hydroxymuconate semialdehyde <=> 2-Hydroxymuconate. Reaction R02762. No gene is listed for this step.
3. 2-Hydroxymuconate <=> gamma-Oxalocrotonate (R03966, EC 5.3.2.6). Catalysed by 4-oxalocrotonate tautomerase: WJ16_22220, WJ16_23400, WJ16_27870.
4. gamma-Oxalocrotonate <=> 2-Hydroxy-2,4-pentadienoate. Reaction R02602. No gene is listed for this step.
5. 2-Hydroxy-2,4-pentadienoate <=> 4-Hydroxy-2-oxopentanoate. 2-Hydroxy-2,4-pentadienoate + H2O <=> 4-Hydroxy-2-oxopentanoate (R02601, EC 4.2.1.80). Catalysed by 2-keto-4-pentenoate hydratase: WJ16_20000; 2-oxopent-4-enoate/cis-2-oxohex-4-enoate hydratase: WJ16_26790.
6. 4-Hydroxy-2-oxopentanoate <=> Pyruvate + Acetaldehyde. Acetaldehyde + Pyruvate <=> 4-Hydroxy-2-oxopentanoate (R00750, EC 4.1.3.39). Catalysed by 4-hydroxy 2-oxovalerate aldolase: WJ16_20010; 4-hydroxy-2-oxovalerate/4-hydroxy-2-oxohexanoate aldolase: WJ16_26800.
7. Acetaldehyde <=> Acetyl-CoA. Acetaldehyde + CoA + NAD+ <=> Acetyl-CoA + NADH + H+ (R00228, EC 1.2.1.10). Catalysed by acetaldehyde dehydrogenase: WJ16_20005; acetaldehyde/propanal dehydrogenase: WJ16_26795.
8. New starting compound: 4-Methylcatechol <=> 2-Hydroxy-5-methyl-cis,cis-muconic semialdehyde. Reaction R05295. No gene is listed for this step.
9. 2-Hydroxy-5-methyl-cis,cis-muconic semialdehyde <=> 2-Hydroxy-5-methyl-cis,cis-muconate. Reaction R05353. No gene is listed for this step.
10. 2-Hydroxy-5-methyl-cis,cis-muconate <=> 2-Oxo-5-methyl-cis-muconate (R05389, EC 5.3.2.6). Catalysed by 4-oxalocrotonate tautomerase: WJ16_22220, WJ16_23400, WJ16_27870.
11. 2-Oxo-5-methyl-cis-muconate <=> 2-Hydroxy-cis-hex-2,4-dienoate. Reaction R05374. No gene is listed for this step.
12. 2-Hydroxy-cis-hex-2,4-dienoate <=> 4-Hydroxy-2-oxohexanoic acid. 2-Hydroxy-cis-hex-2,4-dienoate + H2O <=> 4-Hydroxy-2-oxohexanoic acid (R05864, EC 4.2.1.132). Catalysed by 2-oxopent-4-enoate/cis-2-oxohex-4-enoate hydratase: WJ16_26790.
13. 4-Hydroxy-2-oxohexanoic acid <=> Pyruvate + Propanal. Propanal + Pyruvate <=> 4-Hydroxy-2-oxohexanoic acid (R05298, EC 4.1.3.43). Catalysed by 4-hydroxy-2-oxovalerate/4-hydroxy-2-oxohexanoate aldolase: WJ16_26800.
14. Propanal <=> Propanoyl-CoA. Propanal + NAD+ + CoA <=> Propanoyl-CoA + NADH + H+ (R09097, EC 1.2.1.87). Catalysed by acetaldehyde/propanal dehydrogenase: WJ16_26795.

## Reaction sequence 84 (genes listed for only part of it)
1. Malonyl-[acyl-carrier protein] <=> Malonyl-[acp] methyl ester. S-Adenosyl-L-methionine + Malonyl-[acyl-carrier protein] <=> S-Adenosyl-L-homocysteine + Malonyl-[acp] methyl ester (R09543, EC 2.1.1.197). Catalysed by malonyl-CoA O-methyltransferase: WJ16_14510.
2. Malonyl-[acp] methyl ester <=> 3-Ketoglutaryl-[acp] methyl ester. Malonyl-[acp] methyl ester + Malonyl-[acyl-carrier protein] <=> 3-Ketoglutaryl-[acp] methyl ester + CO2 + Acyl-carrier protein (R10115, EC 2.3.1.179). Catalysed by 3-oxoacyl-[acyl-carrier-protein] synthase II: WJ16_05275.
3. 3-Ketoglutaryl-[acp] methyl ester <=> 3-Hydroxyglutaryl-[acp] methyl ester. 3-Ketoglutaryl-[acp] methyl ester + NADPH + H+ <=> 3-Hydroxyglutaryl-[acp] methyl ester + NADP+ (R10116, EC 1.1.1.100). Catalysed by 3-oxoacyl-[acyl-carrier protein] reductase: fabG, WJ16_06850, WJ16_11915, WJ16_12290, WJ16_12750, WJ16_17845, WJ16_21855, WJ16_22190, WJ16_26850, WJ16_28610.
4. 3-Hydroxyglutaryl-[acp] methyl ester <=> Enoylglutaryl-[acp] methyl ester. 3-Hydroxyglutaryl-[acp] methyl ester <=> Enoylglutaryl-[acp] methyl ester + H2O (R10117, EC 4.2.1.59). Catalysed by 3-hydroxyacyl-[acyl-carrier-protein] dehydratase: fabZ.
5. Enoylglutaryl-[acp] methyl ester <=> Glutaryl-[acp] methyl ester. Reaction R10118. No gene is listed for this step.
6. Glutaryl-[acp] methyl ester <=> 3-Ketopimeloyl-[acp] methyl ester. Glutaryl-[acp] methyl ester + Malonyl-[acyl-carrier protein] <=> 3-Ketopimeloyl-[acp] methyl ester + CO2 + Acyl-carrier protein (R10119, EC 2.3.1.179). Catalysed by 3-oxoacyl-[acyl-carrier-protein] synthase II: WJ16_05275.
7. 3-Ketopimeloyl-[acp] methyl ester <=> 3-Hydroxypimeloyl-[acp] methyl ester. 3-Ketopimeloyl-[acp] methyl ester + NADPH + H+ <=> 3-Hydroxypimeloyl-[acp] methyl ester + NADP+ (R10120, EC 1.1.1.100). Catalysed by 3-oxoacyl-[acyl-carrier protein] reductase: fabG, WJ16_06850, WJ16_11915, WJ16_12290, WJ16_12750, WJ16_17845, WJ16_21855, WJ16_22190, WJ16_26850, WJ16_28610.
8. 3-Hydroxypimeloyl-[acp] methyl ester <=> Enoylpimeloyl-[acp] methyl ester. 3-Hydroxypimeloyl-[acp] methyl ester <=> Enoylpimeloyl-[acp] methyl ester + H2O (R10121, EC 4.2.1.59). Catalysed by 3-hydroxyacyl-[acyl-carrier-protein] dehydratase: fabZ.
9. Enoylpimeloyl-[acp] methyl ester <=> Pimeloyl-[acyl-carrier protein] methyl ester. Reaction R10122. No gene is listed for this step.
10. Pimeloyl-[acyl-carrier protein] methyl ester <=> Pimeloyl-[acyl-carrier protein]. Reaction R09725. No gene is listed for this step.

## Reaction sequence 85 (genes listed for only part of it)
1. Phenylacetic acid <=> Phenylacetyl-CoA. ATP + Phenylacetic acid + CoA <=> AMP + Diphosphate + Phenylacetyl-CoA (R02539, EC 6.2.1.30). Catalysed by phenylacetate-CoA ligase: WJ16_02290, WJ16_27310.
2. Phenylacetyl-CoA <=> 2-(1,2-Epoxy-1,2-dihydrophenyl)acetyl-CoA. Phenylacetyl-CoA + Oxygen + NADPH + H+ <=> 2-(1,2-Epoxy-1,2-dihydrophenyl)acetyl-CoA + H2O + NADP+ (R09838, EC 1.14.13.149). Catalysed by ring-1,2-phenylacetyl-CoA epoxidase subunit PaaA: WJ16_01240; ring-1,2-phenylacetyl-CoA epoxidase subunit PaaB: WJ16_01235; ring-1,2-phenylacetyl-CoA epoxidase subunit PaaC: WJ16_01230; ring-1,2-phenylacetyl-CoA epoxidase subunit PaaD: WJ16_01225; ring-1,2-phenylacetyl-CoA epoxidase subunit PaaE: WJ16_01220.
3. 2-(1,2-Epoxy-1,2-dihydrophenyl)acetyl-CoA <=> 2-Oxepin-2(3H)-ylideneacetyl-CoA (R09837, EC 5.3.3.18). Catalysed by 2-(1,2-epoxy-1,2-dihydrophenyl)acetyl-CoA isomerase: WJ16_02300.
4. 2-Oxepin-2(3H)-ylideneacetyl-CoA <=> 3-Oxo-5,6-dehydrosuberyl-CoA semialdehyde. Reaction R09836. No gene is listed for this step.
5. 3-Oxo-5,6-dehydrosuberyl-CoA semialdehyde <=> 3-Oxo-5,6-dehydrosuberyl-CoA. Reaction R09820. No gene is listed for this step.
6. 3-Oxo-5,6-dehydrosuberyl-CoA <=> 5-Carboxy-2-pentenoyl-CoA. 3-Oxo-5,6-dehydrosuberyl-CoA + CoA <=> 5-Carboxy-2-pentenoyl-CoA + Acetyl-CoA (R09839, EC 2.3.1.223). Catalysed by 2-(1,2-epoxy-1,2-dihydrophenyl)acetyl-CoA isomerase: WJ16_02300.
7. 5-Carboxy-2-pentenoyl-CoA <=> (3S)-3-Hydroxyadipyl-CoA. 5-Carboxy-2-pentenoyl-CoA + H2O <=> (3S)-3-Hydroxyadipyl-CoA (R06942, EC 4.2.1.17). Catalysed by enoyl-CoA hydratase: WJ16_02315.
8. (3S)-3-Hydroxyadipyl-CoA <=> 3-Oxoadipyl-CoA. (3S)-3-Hydroxyadipyl-CoA + NAD+ <=> 3-Oxoadipyl-CoA + NADH + H+ (R06941, EC 1.1.1.157). Catalysed by 3-hydroxybutyryl-CoA dehydrogenase: WJ16_17325, WJ16_22270, WJ16_27315.
9. 3-Oxoadipyl-CoA <=> Succinyl-CoA. Succinyl-CoA + Acetyl-CoA <=> CoA + 3-Oxoadipyl-CoA (R00829, EC 2.3.1.16). Catalysed by acetyl-CoA acyltransferase: WJ16_09750, WJ16_20025, WJ16_26840, WJ16_26870, WJ16_13950.

## Reaction sequence 86 (genes listed for only part of it)
1. L-Tryptophan <=> L-Formylkynurenine. L-Tryptophan + Oxygen <=> L-Formylkynurenine (R00678, EC 1.13.11.11). Catalysed by tryptophan 2,3-dioxygenase: WJ16_13235.
2. L-Formylkynurenine <=> L-Kynurenine. L-Formylkynurenine + H2O <=> Formate + L-Kynurenine (R01959, EC 3.5.1.9). Catalysed by arylformamidase: WJ16_13225.
3. L-Kynurenine <=> 3-Hydroxy-L-kynurenine. Reaction R01960. No gene is listed for this step.
4. 3-Hydroxy-L-kynurenine <=> 3-Hydroxyanthranilate. 3-Hydroxy-L-kynurenine + H2O <=> 3-Hydroxyanthranilate + L-Alanine (R02668, EC 3.7.1.3). Catalysed by kynureninase: WJ16_13230.
5. 3-Hydroxyanthranilate <=> 2-Amino-3-carboxymuconate semialdehyde. Reaction R02665. No gene is listed for this step.
6. 2-Amino-3-carboxymuconate semialdehyde <=> Quinolinate. Quinolinate + H2O <=> 2-Amino-3-carboxymuconate semialdehyde (R04293). Non-enzymatic.
7. Quinolinate <=> Nicotinate D-ribonucleotide. Reaction R03348 (WJ16_12875), as in step 3 of reaction sequence 18.
8. Nicotinate D-ribonucleotide <=> Deamino-NAD+. Reaction R03005 (WJ16_11940, WJ16_29030), as in step 4 of reaction sequence 18.
9. Deamino-NAD+ <=> NAD+. Reaction R00189 (WJ16_30885), as in step 5 of reaction sequence 18. Alternatively: Reaction R00257 (WJ16_12425), as in step 5 of reaction sequence 18.

## Reaction sequence 87 (genes listed for only part of it)
1. Glycine <=> L-Serine. Reaction R00945 (glyA, WJ16_17640), as in step 4 of reaction sequence 22.
2. L-Serine <=> Hydroxypyruvate. Reaction R00588. No gene is listed for this step.
3. Hydroxypyruvate <=> D-Glycerate. D-Glycerate + NAD+ <=> Hydroxypyruvate + NADH + H+ (R01388, EC 1.1.1.29, 1.1.1.81). Catalysed by glycerate dehydrogenase: WJ16_08510; glyoxylate/hydroxypyruvate/2-ketogluconate reductase: WJ16_05170, WJ16_08820; glyoxylate/hydroxypyruvate reductase: WJ16_15020, WJ16_26355.
4. D-Glycerate <=> 2-Phospho-D-glycerate. D-Glycerate + ATP <=> 2-Phospho-D-glycerate + ADP (R08572, EC 2.7.1.165). Catalysed by glycerate 2-kinase: WJ16_09865.
5. 2-Phospho-D-glycerate <=> Phosphoenolpyruvate. Reaction R00658 (eno), as in step 2 of reaction sequence 15.
6. Phosphoenolpyruvate <=> Oxaloacetate. Reaction R00345 (WJ16_12480), as in step 3 of reaction sequence 81.
7. Oxaloacetate <=> (S)-Malate. Reaction R00342 (WJ16_23765), as in step 10 of reaction sequence 3.
8. (S)-Malate <=> L-Malyl-CoA. Reaction R01256. No gene is listed for this step.
9. L-Malyl-CoA <=> Glyoxylate. Reaction R00473. No gene is listed for this step.
10. Glyoxylate <=> Glycine. Reaction R00588. No gene is listed for this step.

## Reaction sequence 88
1. L-Glutamine <=> Carbamoyl phosphate. 2 ATP + L-Glutamine + HCO3- + H2O <=> 2 ADP + Orthophosphate + L-Glutamate + Carbamoyl phosphate (R00575, EC 6.3.5.5). Catalysed by carbamoyl-phosphate synthase large subunit: carB (WJ16_06120); carbamoyl-phosphate synthase small subunit: WJ16_06110.
2. Carbamoyl phosphate <=> N-Carbamoyl-L-aspartate. Carbamoyl phosphate + L-Aspartate <=> Orthophosphate + N-Carbamoyl-L-aspartate (R01397, EC 2.1.3.2). Catalysed by aspartate carbamoyltransferase catalytic subunit: pyrB (WJ16_03990), WJ16_28640.
3. N-Carbamoyl-L-aspartate <=> (S)-Dihydroorotate. (S)-Dihydroorotate + H2O <=> N-Carbamoyl-L-aspartate (R01993, EC 3.5.2.3). Catalysed by dihydroorotase: WJ16_02990, WJ16_03995, WJ16_31140.

This pathway is Metabolic pathways - Burkholderia metallica.
KEGG pathway bmec01100
